One subsystem of AGORA2 Escherichia coli P0301867 11, a genome-scale metabolic model of Escherichia coli P0301867 11, version 2.01: 3 reactions and 7 genes.

reaction | equation | compartment | EC | gene rule | PMID
Superoxide Dismutase | 2 proton + 2 superoxide → Hydrogen peroxide + O2 | cytosol | 1.15.1.1 | ECP030186711_RS21960 or ECP030186711_RS09510 or ECP030186711_RS09460 | -
hydrogen peroxide reductase (thioredoxin) | Hydrogen peroxide + Reduced thioredoxin → 2 Water + Oxidized thioredoxin | cytosol | 1.11.1.7 | ECP030186711_RS24275 or ECP030186711_RS21315 | -
Hydrogen-Peroxide:Hydrogen-Peroxide Oxidoreductase Ec:1.11.1.6 | 2 Hydrogen peroxide → 2 Water + O2 | cytosol | 1.11.1.6 | ECP030186711_RS09905 or ECP030186711_RS22340 | -

Subsystem: ROS detoxification